# Carbon metabolism - Legionella oakridgensis
KEGG pathway lok01200
Organism: Legionella oakridgensis (Prokaryotes > Bacteria > other Gammaproteobacteria > Legionella)
Projected from a reference pathway through KEGG orthologs, so not all of it need apply to this organism.
Class: Pathway map

## Citrate cycle (TCA cycle, Krebs cycle) (module M00009, complete in this genome)
1. Acetyl-CoA + Oxaloacetate <=> Citrate. Citrate + CoA <=> Acetyl-CoA + H2O + Oxaloacetate (R00351, EC 2.3.3.1, 2.3.3.5). Catalysed by citrate synthase: gltA (Loa_01799); 2-methylcitrate synthase: prpC (Loa_01671).
2. Citrate => Isocitrate. Citrate <=> cis-Aconitate + H2O (R01325, EC 4.2.1.3). Catalysed by aconitate hydratase: acnA1 (Loa_00585), acnA2 (Loa_01683). Then: Isocitrate <=> cis-Aconitate + H2O (R01900, EC 4.2.1.3). Catalysed by aconitate hydratase: acnA1, acnA2. Alternatively: Citrate <=> Isocitrate (R01324, EC 4.2.1.3). Catalysed by aconitate hydratase: acnA1, acnA2.
3. Isocitrate => 2-Oxoglutarate. Isocitrate + NADP+ <=> Oxalosuccinate + NADPH + H+ (R01899, EC 1.1.1.42). Catalysed by isocitrate dehydrogenase: icdA (Loa_01220). Then: Oxalosuccinate <=> 2-Oxoglutarate + CO2 (R00268, EC 1.1.1.42). Catalysed by isocitrate dehydrogenase: icdA. Alternatively: Isocitrate + NADP+ <=> 2-Oxoglutarate + CO2 + NADPH + H+ (R00267, EC 1.1.1.42). Catalysed by isocitrate dehydrogenase: icdA.
4. 2-Oxoglutarate + Enzyme N6-(lipoyl)lysine => [Dihydrolipoyllysine-residue succinyltransferase] S-succinyldihydrolipoyllysine. 2-Oxoglutarate + Thiamin diphosphate <=> 3-Carboxy-1-hydroxypropyl-ThPP + CO2 (R00621, EC 1.2.4.2). Catalysed by 2-oxoglutarate dehydrogenase E1 component: sucA2 (Loa_00537). Then: 3-Carboxy-1-hydroxypropyl-ThPP + Enzyme N6-(lipoyl)lysine <=> [Dihydrolipoyllysine-residue succinyltransferase] S-succinyldihydrolipoyllysine + Thiamin diphosphate (R03316, EC 1.2.4.2). Catalysed by 2-oxoglutarate dehydrogenase E1 component: sucA2. Alternatively: 2-Oxoglutarate + Enzyme N6-(lipoyl)lysine <=> [Dihydrolipoyllysine-residue succinyltransferase] S-succinyldihydrolipoyllysine + CO2 (R01700, EC 1.2.4.2). Catalysed by 2-oxoglutarate dehydrogenase E1 component: sucA2.
5. [Dihydrolipoyllysine-residue succinyltransferase] S-succinyldihydrolipoyllysine => Succinyl-CoA + Enzyme N6-(dihydrolipoyl)lysine. Succinyl-CoA + Enzyme N6-(dihydrolipoyl)lysine <=> CoA + [Dihydrolipoyllysine-residue succinyltransferase] S-succinyldihydrolipoyllysine (R02570, EC 2.3.1.61). Catalysed by 2-oxoglutarate dehydrogenase E2 component (dihydrolipoamide succinyltransferase): sucB (Loa_00538).
6. Enzyme N6-(dihydrolipoyl)lysine => Enzyme N6-(lipoyl)lysine. Enzyme N6-(dihydrolipoyl)lysine + NAD+ <=> Enzyme N6-(lipoyl)lysine + NADH + H+ (R07618, EC 1.8.1.4). Catalysed by dihydrolipoyl dehydrogenase: Loa_01811, Loa_02511.
- Alternative to steps 4-5: 2-Oxoglutarate <=> Succinyl-CoA. 2 Reduced ferredoxin + Succinyl-CoA + CO2 + 2 H+ <=> 2 Oxidized ferredoxin + 2-Oxoglutarate + CoA (R01197, EC 1.2.7.11, 1.2.7.3). Catalysed by 2-oxoglutarate/2-oxoacid ferredoxin oxidoreductase subunit alpha: korA (Loa_01176); 2-oxoglutarate/2-oxoacid ferredoxin oxidoreductase subunit beta: Loa_01177.
7. Succinyl-CoA <=> Succinate. ATP + Succinate + CoA <=> ADP + Orthophosphate + Succinyl-CoA (R00405, EC 6.2.1.5). Catalysed by succinyl-CoA synthetase alpha subunit: sucD (Loa_00540); succinyl-CoA synthetase beta subunit: sucC (Loa_00539).
8. Succinate <=> Fumarate. Quinone + Succinate <=> Hydroquinone + Fumarate (R02164, EC 1.3.5.1). Catalysed by succinate dehydrogenase flavoprotein subunit: sdhA1 (Loa_00534); succinate dehydrogenase iron-sulfur subunit: sdhB (Loa_00535); succinate dehydrogenase cytochrome b subunit: sdhC (Loa_00532); succinate dehydrogenase membrane anchor subunit: sdhD (Loa_00533).
9. Fumarate <=> (S)-Malate. (S)-Malate <=> Fumarate + H2O (R01082, EC 4.2.1.2). Catalysed by fumarate hydratase, class II: fumC1 (Loa_00080), fumC2 (Loa_02809).
10. (S)-Malate <=> Oxaloacetate. (S)-Malate + NAD+ <=> Oxaloacetate + NADH + H+ (R00342, EC 1.1.1.37). Catalysed by malate dehydrogenase: mdh (Loa_00771).

## Glycolysis, core module involving three-carbon compounds (module M00002, complete in this genome)
1. Glycerone phosphate <=> D-Glyceraldehyde 3-phosphate. D-Glyceraldehyde 3-phosphate <=> Glycerone phosphate (R01015, EC 5.3.1.1). Catalysed by triosephosphate isomerase (TIM): tpiA (Loa_02732).
2. D-Glyceraldehyde 3-phosphate <=> 3-Phospho-D-glyceroyl phosphate. D-Glyceraldehyde 3-phosphate + Orthophosphate + NAD+ <=> 3-Phospho-D-glyceroyl phosphate + NADH + H+ (R01061, EC 1.2.1.12). Catalysed by glyceraldehyde 3-phosphate dehydrogenase (phosphorylating): gap (Loa_00166).
3. 3-Phospho-D-glyceroyl phosphate <=> 3-Phospho-D-glycerate. ATP + 3-Phospho-D-glycerate <=> ADP + 3-Phospho-D-glyceroyl phosphate (R01512, EC 2.7.2.3). Catalysed by phosphoglycerate kinase: pgk (Loa_00165).
4. 3-Phospho-D-glycerate <=> 2-Phospho-D-glycerate. 2-Phospho-D-glycerate <=> 3-Phospho-D-glycerate (R01518, EC 5.4.2.12). Catalysed by 2,3-bisphosphoglycerate-independent phosphoglycerate mutase: pgm (Loa_02344).
5. 2-Phospho-D-glycerate <=> Phosphoenolpyruvate. 2-Phospho-D-glycerate <=> Phosphoenolpyruvate + H2O (R00658, EC 4.2.1.11). Catalysed by enolase 1/2/3: eno (Loa_02648).
6. Phosphoenolpyruvate => Pyruvate. ATP + Pyruvate <=> ADP + Phosphoenolpyruvate (R00200, EC 2.7.1.40). Catalysed by pyruvate kinase: pykA (Loa_00164).

## Methylcitrate cycle (module M00982, complete in this genome)
1. Oxaloacetate + Propanoyl-CoA <=> 2-Methylcitrate. 2-Methylcitrate + CoA <=> Propanoyl-CoA + Oxaloacetate + H2O (R00931, EC 2.3.3.5). Catalysed by 2-methylcitrate synthase: prpC.
2. 2-Methylcitrate => 2-Methyl-trans-aconitate. Reaction R11263. No gene is listed for this step.
3. 2-Methyl-trans-aconitate => (Z)-But-2-ene-1,2,3-tricarboxylate. Reaction R11264. No gene is listed for this step.
- Alternative to steps 2-3: 2-Methylcitrate => (Z)-But-2-ene-1,2,3-tricarboxylate. 2-Methylcitrate <=> (Z)-But-2-ene-1,2,3-tricarboxylate + H2O (R04424, EC 4.2.1.79). Catalysed by 2-methylcitrate dehydratase: prpD (Loa_01672).
4. (Z)-But-2-ene-1,2,3-tricarboxylate <=> (2S,3R)-3-Hydroxybutane-1,2,3-tricarboxylate. (2S,3R)-3-Hydroxybutane-1,2,3-tricarboxylate <=> (Z)-But-2-ene-1,2,3-tricarboxylate + H2O (R04425, EC 4.2.1.99). Catalysed by aconitate hydratase A / 2-methylisocitrate dehydratase: acnA2.
5. (2S,3R)-3-Hydroxybutane-1,2,3-tricarboxylate <=> Succinate. (2S,3R)-3-Hydroxybutane-1,2,3-tricarboxylate <=> Pyruvate + Succinate (R00409, EC 4.1.3.30). Catalysed by methylisocitrate lyase: prpB (Loa_01670).
6. Succinate <=> Fumarate. Reaction R02164 (sdhA1, sdhB, sdhC, sdhD), as in step 8 of module M00009.
7. Fumarate <=> (S)-Malate. Reaction R01082 (fumC1, fumC2), as in step 9 of module M00009.
8. (S)-Malate <=> Oxaloacetate. Reaction R00342 (mdh), as in step 10 of module M00009.

## Entner-Doudoroff pathway, glucose-6P => glyceraldehyde-3P + pyruvate (module M00008, complete in this genome)
1. beta-D-Glucose 6-phosphate => D-Glucono-1,5-lactone 6-phosphate. beta-D-Glucose 6-phosphate + NADP+ <=> D-Glucono-1,5-lactone 6-phosphate + NADPH + H+ (R02736, EC 1.1.1.363, 1.1.1.49). Catalysed by glucose-6-phosphate 1-dehydrogenase: zwf (Loa_01756).
2. D-Glucono-1,5-lactone 6-phosphate => 6-Phospho-D-gluconate. D-Glucono-1,5-lactone 6-phosphate + H2O <=> 6-Phospho-D-gluconate (R02035, EC 3.1.1.31). Catalysed by 6-phosphogluconolactonase: pgl (Loa_01755).
3. 6-Phospho-D-gluconate => 2-Dehydro-3-deoxy-6-phospho-D-gluconate. 6-Phospho-D-gluconate <=> 2-Dehydro-3-deoxy-6-phospho-D-gluconate + H2O (R02036, EC 4.2.1.12). Catalysed by phosphogluconate dehydratase: edd (Loa_01754).
4. 2-Dehydro-3-deoxy-6-phospho-D-gluconate <=> D-Glyceraldehyde 3-phosphate + Pyruvate (R05605, EC 4.1.2.14). Catalysed by 2-dehydro-3-deoxyphosphogluconate aldolase / (4S)-4-hydroxy-2-oxoglutarate aldolase: eda1 (Loa_01170), eda2 (Loa_01752).

## Glycine cleavage system (module M00621, complete in this genome)
1. Glycine + Lipoylprotein <=> [Protein]-S8-aminomethyldihydrolipoyllysine + CO2 (R03425, EC 1.4.4.2). Catalysed by glycine cleavage system P protein (glycine dehydrogenase) subunit 1: gcsA (Loa_00137); glycine cleavage system P protein (glycine dehydrogenase) subunit 2: gcsB (Loa_00135).
2. [Protein]-S8-aminomethyldihydrolipoyllysine + Tetrahydrofolate <=> Dihydrolipoylprotein + 5,10-Methylenetetrahydrofolate + Ammonia (R04125, EC 2.1.2.10). Catalysed by glycine cleavage system T protein (aminomethyltransferase): gcvT (Loa_00139).
3. Dihydrolipoylprotein => Lipoylprotein. Dihydrolipoylprotein + NAD+ <=> Lipoylprotein + NADH + H+ (R03815, EC 1.8.1.4). Catalysed by dihydrolipoyl dehydrogenase: Loa_01811, Loa_02511.
4. From the substrate of step 2: Glycine + Tetrahydrofolate => Ammonia + 5,10-Methylenetetrahydrofolate. Glycine + Tetrahydrofolate + NAD+ <=> 5,10-Methylenetetrahydrofolate + Ammonia + CO2 + NADH + H+ (R01221, EC 1.4.1.27). Catalysed by glycine cleavage system P protein (glycine dehydrogenase) subunit 1: gcsA; glycine cleavage system P protein (glycine dehydrogenase) subunit 2: gcsB; dihydrolipoyl dehydrogenase: Loa_01811, Loa_02511; glycine cleavage system T protein (aminomethyltransferase): gcvT; glycine cleavage system H protein: gcvH (Loa_00138).

## Glycolysis (Embden-Meyerhof pathway), glucose => pyruvate (module M00001, partly present)
1. alpha-D-Glucose => alpha-D-Glucose 6-phosphate. Reaction R01786 or R02189 or R09085. No gene is listed for this step.
2. alpha-D-Glucose 6-phosphate <=> D-Fructose 6-phosphate (R13199, EC 5.3.1.9). Catalysed by glucose-6-phosphate isomerase: pgi (Loa_01094).
3. D-Fructose 6-phosphate => D-Fructose 1,6-bisphosphate. ATP + D-Fructose 6-phosphate <=> ADP + D-Fructose 1,6-bisphosphate (R00756, EC 2.7.1.11). Catalysed by ATP-dependent phosphofructokinase / diphosphate-dependent phosphofructokinase: pfkA (Loa_00925).
4. D-Fructose 1,6-bisphosphate <=> Glycerone phosphate + D-Glyceraldehyde 3-phosphate (R01068, EC 4.1.2.13). Catalysed by fructose-bisphosphate aldolase, class I: fba (Loa_00782).
5. Glycerone phosphate <=> D-Glyceraldehyde 3-phosphate. Reaction R01015 (tpiA), as in step 1 of module M00002.
6. D-Glyceraldehyde 3-phosphate <=> 3-Phospho-D-glyceroyl phosphate. Reaction R01061 (gap), as in step 2 of module M00002.
7. 3-Phospho-D-glyceroyl phosphate <=> 3-Phospho-D-glycerate. Reaction R01512 (pgk), as in step 3 of module M00002.
8. 3-Phospho-D-glycerate <=> 2-Phospho-D-glycerate. Reaction R01518 (pgm), as in step 4 of module M00002.
9. 2-Phospho-D-glycerate <=> Phosphoenolpyruvate. Reaction R00658 (eno), as in step 5 of module M00002.
10. Phosphoenolpyruvate => Pyruvate. Reaction R00200 (pykA), as in step 6 of module M00002.

## Reductive citrate cycle (Arnon-Buchanan cycle) (module M00173, partly present)
1. Acetyl-CoA <=> Pyruvate. 2 Reduced ferredoxin + Acetyl-CoA + CO2 + 2 H+ <=> 2 Oxidized ferredoxin + Pyruvate + CoA (R01196, EC 1.2.7.11). Catalysed by 2-oxoglutarate/2-oxoacid ferredoxin oxidoreductase subunit alpha: korA; 2-oxoglutarate/2-oxoacid ferredoxin oxidoreductase subunit beta: Loa_01177.
2. Pyruvate => Phosphoenolpyruvate. ATP + Pyruvate + H2O <=> AMP + Phosphoenolpyruvate + Orthophosphate (R00199, EC 2.7.9.2). Catalysed by pyruvate, water dikinase: ppsA (Loa_01209).
3. Phosphoenolpyruvate => Oxaloacetate. Reaction R00345. No gene is listed for this step.
- Alternative to steps 2-3: Pyruvate => Oxaloacetate. ATP + Pyruvate + HCO3- <=> ADP + Orthophosphate + Oxaloacetate (R00344, EC 6.4.1.1). Catalysed by pyruvate carboxylase subunit A: accC (Loa_00519); pyruvate carboxylase subunit B: pycB (Loa_00778).
4. Oxaloacetate <=> (S)-Malate. Reaction R00342 (mdh), as in step 10 of module M00009.
5. (S)-Malate <=> Fumarate. Reaction R01082 (fumC1, fumC2), as in step 9 of module M00009.
6. Fumarate <=> Succinate. Reaction R02164 (sdhA1, sdhB, sdhC, sdhD), as in step 8 of module M00009.
7. Succinate <=> Succinyl-CoA. Reaction R00405 (sucD, sucC), as in step 7 of module M00009.
8. Succinyl-CoA <=> 2-Oxoglutarate. Reaction R01197 (korA, Loa_01177), as in the alternative to steps 4-5 of module M00009.
9. 2-Oxoglutarate <=> Isocitrate. Reaction R00267 (icdA), as in step 3 of module M00009.
10. Isocitrate => cis-Aconitate. Reaction R01900 (acnA1, acnA2), as in step 2 of module M00009.
11. cis-Aconitate => Citrate. Reaction R01325 (acnA1, acnA2), as in step 2 of module M00009.
12. Citrate => (3S)-Citryl-CoA. Reaction R01322. No gene is listed for this step.
13. (3S)-Citryl-CoA => Oxaloacetate + Acetyl-CoA. Reaction R00354. No gene is listed for this step.

## Reductive pentose phosphate cycle (Calvin cycle) (module M00165, partly present)
1. CO2 + D-Ribulose 1,5-bisphosphate => 3-Phospho-D-glycerate. Reaction R00024. No gene is listed for this step.
2. 3-Phospho-D-glycerate <=> 3-Phospho-D-glyceroyl phosphate. Reaction R01512 (pgk), as in step 3 of module M00002.
3. 3-Phospho-D-glyceroyl phosphate <=> D-Glyceraldehyde 3-phosphate. Reaction R01061 (gap), as in step 2 of module M00002.
4. D-Glyceraldehyde 3-phosphate <=> Glycerone phosphate. Reaction R01015 (tpiA), as in step 1 of module M00002.
5. D-Glyceraldehyde 3-phosphate + Glycerone phosphate <=> D-Fructose 1,6-bisphosphate. Reaction R01068 (fba), as in step 4 of module M00001.
6. D-Fructose 1,6-bisphosphate => D-Fructose 6-phosphate. Reaction R00762. No gene is listed for this step.
7. D-Fructose 6-phosphate + D-Glyceraldehyde 3-phosphate <=> D-Erythrose 4-phosphate + D-Xylulose 5-phosphate (R01067, EC 2.2.1.1). Catalysed by transketolase: tktA (Loa_00167).
8. D-Erythrose 4-phosphate + Glycerone phosphate => Sedoheptulose 1,7-bisphosphate. Sedoheptulose 1,7-bisphosphate <=> Glycerone phosphate + D-Erythrose 4-phosphate (R01829, EC 4.1.2.13). Catalysed by fructose-bisphosphate aldolase, class I: fba.
9. From the product of step 7: D-Erythrose 4-phosphate + D-Fructose 6-phosphate <=> Sedoheptulose 7-phosphate + D-Glyceraldehyde 3-phosphate. Reaction R08575. No gene is listed for this step.
10. From the product of step 8: Sedoheptulose 1,7-bisphosphate => Sedoheptulose 7-phosphate. Reaction R01845. No gene is listed for this step.
11. Sedoheptulose 7-phosphate + D-Glyceraldehyde 3-phosphate <=> D-Ribose 5-phosphate + D-Xylulose 5-phosphate (R01641, EC 2.2.1.1). Catalysed by transketolase: tktA.
12. D-Ribose 5-phosphate <=> D-Ribulose 5-phosphate (R01056, EC 5.3.1.6). Catalysed by ribose 5-phosphate isomerase A: rpiA (Loa_00121).
13. From the product of step 11: D-Xylulose 5-phosphate <=> D-Ribulose 5-phosphate. D-Ribulose 5-phosphate <=> D-Xylulose 5-phosphate (R01529, EC 5.1.3.1). Catalysed by ribulose-phosphate 3-epimerase: rpe (Loa_01938).
14. D-Ribulose 5-phosphate => D-Ribulose 1,5-bisphosphate. Reaction R01523. No gene is listed for this step.

## Further reactions
- Acetyl-CoA => Malonyl-CoA. ATP + Acetyl-CoA + HCO3- <=> ADP + Orthophosphate + Malonyl-CoA (R00742, EC 6.4.1.2). Catalysed by acetyl-CoA carboxylase, biotin carboxylase subunit: Loa_00774; acetyl-CoA carboxylase carboxyl transferase subunit alpha: Loa_01100; acetyl-CoA carboxylase carboxyl transferase subunit beta: Loa_01646; acetyl-CoA carboxylase biotin carboxyl carrier protein: Loa_00776.
- 3-Hydroxypropionyl-CoA => Propenoyl-CoA. 3-Hydroxypropionyl-CoA <=> Propenoyl-CoA + H2O (R03045, EC 4.2.1.17). Catalysed by 3-hydroxyacyl-CoA dehydrogenase / enoyl-CoA hydratase / 3-hydroxybutyryl-CoA epimerase: fadB (Loa_01510).
- Crotonoyl-CoA <=> (S)-3-Hydroxybutanoyl-CoA. (S)-3-Hydroxybutanoyl-CoA <=> Crotonoyl-CoA + H2O (R03026, EC 4.2.1.150, 4.2.1.17). Catalysed by short-chain-enoyl-CoA hydratase: Loa_01260; 3-hydroxyacyl-CoA dehydrogenase / enoyl-CoA hydratase / 3-hydroxybutyryl-CoA epimerase: fadB.
- (S)-3-Hydroxybutanoyl-CoA <=> Acetoacetyl-CoA. (S)-3-Hydroxybutanoyl-CoA + NAD+ <=> Acetoacetyl-CoA + NADH + H+ (R01975, EC 1.1.1.35). Catalysed by 3-hydroxyacyl-CoA dehydrogenase / enoyl-CoA hydratase / 3-hydroxybutyryl-CoA epimerase: fadB; 3-hydroxyacyl-CoA dehydrogenase: Loa_01631.
- Acetoacetyl-CoA <=> Acetyl-CoA. 2 Acetyl-CoA <=> CoA + Acetoacetyl-CoA (R00238, EC 2.3.1.9). Catalysed by acetyl-CoA C-acetyltransferase: fadA (Loa_01509), Loa_02213.
- Acetoacetyl-CoA <=> (R)-3-Hydroxybutanoyl-CoA. (R)-3-Hydroxybutanoyl-CoA + NADP+ <=> Acetoacetyl-CoA + NADPH + H+ (R01977, EC 1.1.1.36). Catalysed by acetoacetyl-CoA reductase: Loa_00559, phbB (Loa_00560).
- Glycine => L-Serine. 5,10-Methylenetetrahydrofolate + Glycine + H2O <=> Tetrahydrofolate + L-Serine (R00945, EC 2.1.2.1). Catalysed by glycine hydroxymethyltransferase: Loa_01021.
- beta-D-Glucose 6-phosphate => D-Glucono-1,5-lactone 6-phosphate. beta-D-Glucose 6-phosphate + NAD+ <=> D-Glucono-1,5-lactone 6-phosphate + NADH + H+ (R10907, EC 1.1.1.363). Catalysed by glucose-6-phosphate 1-dehydrogenase: zwf.
- (S)-Malate <=> Pyruvate. (S)-Malate + NAD+ <=> Pyruvate + CO2 + NADH + H+ (R00214, EC 1.1.1.38). Catalysed by malate dehydrogenase (oxaloacetate-decarboxylating): mez3 (Loa_01979), mez1 (Loa_02476).
- Acetate => Acetyl-CoA. ATP + Acetate + CoA <=> AMP + Diphosphate + Acetyl-CoA (R00235, EC 6.2.1.1). Catalysed by acetyl-CoA synthetase: Loa_02491.
- 10-Formyltetrahydrofolate => 5,10-Methenyltetrahydrofolate. 5,10-Methenyltetrahydrofolate + H2O <=> 10-Formyltetrahydrofolate + H+ (R01655, EC 3.5.4.9). Catalysed by methylenetetrahydrofolate dehydrogenase (NADP+) / methenyltetrahydrofolate cyclohydrolase: Loa_01961.
- 5,10-Methenyltetrahydrofolate => 5,10-Methylenetetrahydrofolate. 5,10-Methylenetetrahydrofolate + NADP+ <=> 5,10-Methenyltetrahydrofolate + NADPH (R01220, EC 1.5.1.5). Catalysed by methylenetetrahydrofolate dehydrogenase (NADP+) / methenyltetrahydrofolate cyclohydrolase: Loa_01961.
- 3-Oxopropanoate => Acetyl-CoA. 3-Oxopropanoate + CoA + NAD+ <=> Acetyl-CoA + CO2 + NADH + H+ (R00705, EC 1.2.1.18, 1.2.1.27). Catalysed by malonate-semialdehyde dehydrogenase (acetylating) / methylmalonate-semialdehyde dehydrogenase: Loa_00158.
- 3-Oxopropanoate => Acetyl-CoA. 3-Oxopropanoate + CoA + NADP+ <=> Acetyl-CoA + CO2 + NADPH + H+ (R00706, EC 1.2.1.18). Catalysed by malonate-semialdehyde dehydrogenase (acetylating) / methylmalonate-semialdehyde dehydrogenase: Loa_00158.
- (S)-Malate <=> Pyruvate + CO2. (S)-Malate + NADP+ <=> Pyruvate + CO2 + NADPH + H+ (R00216, EC 1.1.1.40). Catalysed by malate dehydrogenase (oxaloacetate-decarboxylating)(NADP+): mez2 (Loa_02452).
- 3-Phosphonooxypyruvate => O-Phospho-L-serine. O-Phospho-L-serine + 2-Oxoglutarate <=> 3-Phosphonooxypyruvate + L-Glutamate (R04173, EC 2.6.1.52). Catalysed by phosphoserine aminotransferase: serC (Loa_01795).
- O-Acetyl-L-serine + Hydrogen sulfide => L-Cysteine. O-Acetyl-L-serine + Hydrogen sulfide <=> L-Cysteine + Acetate (R00897, EC 2.5.1.47). Catalysed by cysteine synthase: Loa_00120.
- D-Ribose 5-phosphate <=> 5-Phospho-alpha-D-ribose 1-diphosphate. ATP + D-Ribose 5-phosphate <=> AMP + 5-Phospho-alpha-D-ribose 1-diphosphate (R01049, EC 2.7.6.1). Catalysed by ribose-phosphate pyrophosphokinase: Loa_00548, Loa_01301.
- Pyruvate => Acetyl-CoA. Pyruvate + CoA + NAD+ <=> Acetyl-CoA + CO2 + NADH + H+ (R00209, EC 1.2.1.104). Catalysed by pyruvate dehydrogenase E1 component: Loa_01813; dihydrolipoyl dehydrogenase: Loa_01811, Loa_02511; pyruvate dehydrogenase E2 component (dihydrolipoyllysine-residue acetyltransferase): Loa_01812.
- (S)-3-Hydroxybutanoyl-CoA <=> Acetoacetyl-CoA. (S)-3-Hydroxybutanoyl-CoA + NADP+ <=> Acetoacetyl-CoA + NADPH + H+ (R01976, EC 1.1.1.157). Catalysed by 3-hydroxybutyryl-CoA dehydrogenase: Loa_00744.
- 2-Oxoglutarate => Succinyl-CoA. 2-Oxoglutarate + CoA + NAD+ <=> Succinyl-CoA + CO2 + NADH + H+ (R08549, EC 1.2.1.105). Catalysed by 2-oxoglutarate dehydrogenase E1 component: sucA2; dihydrolipoyl dehydrogenase: Loa_01811, Loa_02511; 2-oxoglutarate dehydrogenase E2 component (dihydrolipoamide succinyltransferase): sucB.
- alpha-D-Glucose 6-phosphate <=> beta-D-Fructose 6-phosphate (R02740, EC 5.3.1.9). Catalysed by glucose-6-phosphate isomerase: pgi.
- L-Serine => Ammonia + Pyruvate. L-Serine <=> Pyruvate + Ammonia (R00220, EC 4.3.1.17, 4.3.1.19). Catalysed by L-serine dehydratase: Loa_01143; L-serine/L-threonine ammonia-lyase: Loa_00712.
- Formate => CO2. Formate + NAD+ <=> H+ + CO2 + NADH (R00519, EC 1.17.1.9). Catalysed by formate dehydrogenase major subunit: Loa_02721.
- Links beta-D-Glucose and D-Glucono-1,5-lactone. beta-D-Glucose + NAD+ <=> D-Glucono-1,5-lactone + NADH + H+ (R01520, EC 1.1.1.47). Catalysed by glucose 1-dehydrogenase: Loa_02537.
- Links beta-D-Glucose and D-Glucono-1,5-lactone. beta-D-Glucose + NADP+ <=> D-Glucono-1,5-lactone + NADPH + H+ (R01521, EC 1.1.1.47). Catalysed by glucose 1-dehydrogenase: Loa_02537.

## Modules complete in this genome
- Citrate cycle, first carbon oxidation, oxaloacetate => 2-oxoglutarate (M00010)
- Citrate cycle, second carbon oxidation, 2-oxoglutarate => oxaloacetate (M00011)
- Glycolysis, core module involving three-carbon compounds (M00002)
- PRPP biosynthesis, ribose-5P => PRPP (M00005)
- Entner-Doudoroff pathway, glucose-6P => glyceraldehyde-3P + pyruvate (M00008)
- Citrate cycle (TCA cycle, Krebs cycle) (M00009)
- Glycine cleavage system (M00621)
- Pyruvate oxidation, pyruvate => acetyl-CoA (M00307)
- Methylcitrate cycle (M00982)
